1299998.0 (lanl/friendlyNets): Citrate cycle (TCA cycle)
Organism: Tractidigestivibacter scatoligenes
6 reactions and 4 genes.
The model file names no subsystems; reactions are grouped by the subsystem or pathway that their identifiers have in BiGG, VMH, KEGG or MetaCyc, so a group may be only a fragment of its pathway.

1. (S)-malate hydro-lyase (fumarate-forming) (rxn00799_c0), EC 4.2.1.2
   L-Malate ⇌ H2O + Fumarate  (cytosol)
   Genes: WP_059055024.1

2. Isocitrate:NADP+ oxidoreductase (decarboxylating) (rxn01387_c0), EC 1.1.1.42
   Isocitrate + NADP ⇌ NADPH + H+ + Oxalosuccinate  (cytosol)
   Genes: WP_059054964.1

3. oxalosuccinate carboxy-lyase (2-oxoglutarate-forming) (rxn00199_c0), EC 1.1.1.42, 4.1.1.-
   Oxalosuccinate + H+ → 2-Oxoglutarate + CO2  (cytosol)
   Genes: WP_059054964.1

4. isocitrate hydro-lyase (cis-aconitate-forming) (rxn01388_c0), EC 4.2.1.3
   Isocitrate ⇌ cis-Aconitate + H2O  (cytosol)
   Genes: WP_082667266.1

5. citrate hydro-lyase (cis-aconitate-forming) (rxn00974_c0), EC 4.2.1.3, 4.2.1.4
   Citrate ⇌ H2O + cis-Aconitate  (cytosol)
   Genes: WP_082667266.1

6. acetyl-CoA:oxaloacetate C-acetyltransferase (thioester-hydrolysing) (rxn00256_c0), EC 2.3.3.1, 2.3.3.16, 2.3.3.3
   H2O + Acetyl-CoA + Oxaloacetate → CoA + H+ + Citrate  (cytosol)
   Genes: WP_082667192.1

Genes: WP_059054964.1, WP_059055024.1, WP_082667266.1, WP_082667192.1